Glycerophospholipid metabolism in Salmonella enterica subsp enterica serovar Typhi str BL196 (part 1 of 2)
Subsystem of AGORA2 Salmonella enterica subsp enterica serovar Typhi str BL196, a genome-scale metabolic model of Salmonella enterica subsp enterica serovar Typhi str BL196, version 2.01. It holds 208 reactions and 65 genes.

- 2-Acyl-1-(1-Alkenyl)-Sn-Glycero-3-Phosphate + H2O <-> 1-Alkenyl-2-acylglycerol + 2 H+ + phosphate in the cytosol. 2-Acyl-1-(1-alkenyl)-sn-glycero-3-phosphate hydrolase, encoded by WP_000840119.1.
- 1-Alkenyl-2-acylglycerol + CDPcholine <-> Choline plasmalogen + CMP + H+ in the cytosol. CDPcholine:1-alkenyl-2-acylglycerol cholinephosphotransferase, encoded by WP_000039987.1.
- 1-alkyl 2-acylglycerol + CDPcholine <-> 1-alkyl 2-acylglycerol 3-phosphocholine + CMP + H2O + H+ in the cytosol. 1-Alkyl-2-acylglycerol: choline phosphotransferase, encoded by WP_000052221.1.
- 1-alkyl-sn-glycerol 3-phosphate(1-) + Acetyl-CoA + H+ <-> 2-Acetyl-1-alkyl-sn-glycero-3-phosphate + CoA in the cytosol. Acetyl-CoA:1-alkyl-sn-glycero-3-phosphate 2-O-acetyltransferase, encoded by WP_001263882.1 or STBL196_RS0113645.
- 14-methyl-hexa-decanoyl-ACP + CoA <-> acyl carrier protein + fa12coa,Anteiso-C17:0 CoA Anteisoheptadecanoyl-CoA in the cytosol. 14-methyl-hexa-decanoyl-ACP[acyl-carrier-protein] transferase (EC 2.3.1.180), encoded by WP_000191340.1 or STBL196_RS0117150.
- 2-methylbutanoyl-CoA(4-) + acyl carrier protein <-> 2-methylbutanoyl-ACP,2-methylbutyryl-ACP + CoA in the cytosol. 2-methylbutanoyl-CoA[acyl-carrier-protein] transferase (EC 2.3.1.180), encoded by WP_000191340.1 or STBL196_RS0117150.
- 12-methyl-tetra-decanoyl-ACP + CoA <-> acyl carrier protein + fa4coa,Anteiso-C15:0 CoA Anteisopentadecanoyl-CoA in the cytosol. 12-methyl-tetra-decanoyl-ACP[acyl-carrier-protein] transferase (EC 2.3.1.180), encoded by WP_000191340.1 or STBL196_RS0117150.
- acyl carrier protein + isobutyryl-CoA(4-) <-> 2-methylpropionyl-ACP,isobutyryl-ACP + CoA in the cytosol. 2-methylpropionyl-CoA[acyl-carrier-protein] transferase (EC 2.3.1.180), encoded by STBL196_RS0117150 or WP_000191340.1.
- 14-methyl-pentadecanoyl-ACP + CoA <-> acyl carrier protein + fa6coa,Iso-C16:0 CoA Isohexadecanoyl-CoA in the cytosol. 14-methyl-pentadecanoyl-ACP[acyl-carrier-protein] transferase (EC 2.3.1.180), encoded by STBL196_RS0117150 or WP_000191340.1.
- 15-methyl-hexa-decanoyl-ACP + CoA <-> acyl carrier protein + fa11coa, Iso-C17:0 CoA Isoheptadecanoyl-CoA in the cytosol. 15-methyl-hexa-decanoyl-ACP[acyl-carrier-protein] transferase (EC 2.3.1.180), encoded by STBL196_RS0117150 or WP_000191340.1.
- 13-methyl-tetra-decanoyl-ACP + CoA <-> acyl carrier protein + fa3coa,Iso-C15:0 CoA Isopentadecanoyl-CoA in the cytosol. 13-methyl-tetra-decanoyl-ACP[acyl-carrier-protein] transferase (EC 2.3.1.180), encoded by STBL196_RS0117150 or WP_000191340.1.
- 12-methyl-tridecanoyl-ACP + CoA <-> acyl carrier protein + fa1coa,Iso-C14:0 CoA Isotetradecanoyl-CoA in the cytosol. 12-methyl-tridecanoyl-ACP[acyl-carrier-protein] transferase (EC 2.3.1.180), encoded by WP_000191340.1 or STBL196_RS0117150.
- acyl carrier protein + Isovaleryl-CoA <-> 3-methylbutanoyl-ACP,isovaleryl-ACP + CoA in the cytosol. 3-methylbutanoyl-CoA[acyl-carrier-protein] transferase (EC 2.3.1.180), encoded by WP_000191340.1 or STBL196_RS0117150.
- CoA + Palmitoyl-ACP (n-C16:0ACP) <-> acyl carrier protein + Palmitoyl-CoA (n-C16:0CoA) in the cytosol. hexadecanoyl-ACP[acyl-carrier-protein] transferase (EC 2.3.1.180), encoded by STBL196_RS0117150 or WP_000191340.1.
- CoA + Octadecanoyl-ACP (n-C18:0ACP) <-> acyl carrier protein + Stearoyl-CoA (n-C18:0CoA) in the cytosol. stearyl-ACP[acyl-carrier-protein] transferase (EC 2.3.1.180), encoded by WP_000191340.1 or STBL196_RS0117150.
- CoA + Myristoyl-ACP (n-C14:0ACP) <-> acyl carrier protein + Tetradecanoyl-CoA (n-C14:0CoA) in the cytosol. tetradecanoyl-ACP[acyl-carrier-protein] transferase (EC 2.3.1.180), encoded by STBL196_RS0117150 or WP_000191340.1.
- 1-tetradecanoyl-sn-glycerol 3-phosphate + Tetradecanoyl-CoA (n-C14:0CoA) -> CoA + 1,2-ditetradecanoyl-sn-glycerol 3-phosphate in the cytosol. myristoyl-1-acylglycerol-3-phosphate O-acyltransferase (EC 2.3.1.51), encoded by STBL196_RS0111260 or WP_000965730.1.
- CTP + H+ + 1,2-ditetradecanoyl-sn-glycerol 3-phosphate -> CDP-1,2-ditetradecanoylglycerol + Diphosphate in the cytosol. CDP-diacylglycerol synthetase (n-C14:0) (EC 2.7.7.41), encoded by STBL196_RS0109195 or WP_000922422.1.
- CDP-1,2-ditetradecanoylglycerol + H2O -> CMP + 2 H+ + 1,2-ditetradecanoyl-sn-glycerol 3-phosphate in the cytosol. CDP-Diacylglycerol pyrophostatase (n-C14:0) (EC 3.6.1.26), encoded by WP_000750765.1 or STBL196_RS0110545.
- CDP-1,2-ditetradecanoylglycerol + Glycerol 3-phosphate -> CMP + H+ + Phosphatidylglycerophosphate (ditetradecanoyl, n-C14:0) in the cytosol. Phosphatidylglycerol synthase (n-C14:0) (EC 2.7.8.5), encoded by STBL196_RS0109555 or WP_001160192.1.
- H2O + Phosphatidylglycerophosphate (ditetradecanoyl, n-C14:0) -> Phosphatidylglycerol (ditetradecanoyl, n-C14:0) + phosphate in the cytosol. phosphatidylglycerol phosphate phosphatase (n-C14:0) (EC 3.1.3.27), encoded by (WP_000154063.1 or STBL196_RS0114420) or (WP_000948651.1 or STBL196_RS0123665).
- 2 Phosphatidylglycerol (ditetradecanoyl, n-C14:0) <-> cardiolipin (tetratetradecanoyl, n-C14:0) + Glycerol in the cytosol. myristoyl-cardiolipin synthase (EC 2.7.8.-), encoded by STBL196_RS0123510 or STBL196_RS0100750.
- 2 Phosphatidylglycerol (dihexadecanoyl, n-C16:0) <-> cardiolipin (tetrahexadecanoyl, n-C16:0) + Glycerol in the cytosol. palmitoyl-cardiolipin synthase (EC 2.7.8.-), encoded by STBL196_RS0100750 or STBL196_RS0123510.
- 2 Phosphatidylglycerol (dioctadecanoyl, n-C18:0) <-> cardiolipin (tetraoctadecanoyl, n-C18:0) + Glycerol in the cytosol. stearoyl-cardiolipin synthase (EC 2.7.8.-), encoded by STBL196_RS0100750 or STBL196_RS0123510.
- 2 Phosphatidylglycerol (12-methyl-tetradecanoyl, anteiso-C15) <-> cardiolipin (12-methyl-tetradecanoyl, anteiso-C15) + Glycerol in the cytosol. anteisopentadecanoyl-cardiolipin synthase (EC 2.7.8.-), encoded by STBL196_RS0100750 or STBL196_RS0123510.
- 2 Phosphatidylglycerol (14-methyl-hexadecanoyl, anteiso-C17) <-> cardiolipin (14-methyl-hexadecanoyl, anteiso-C17) + Glycerol in the cytosol. anteisoheptadecanoyl-cardiolipin synthase (EC 2.7.8.-), encoded by STBL196_RS0100750 or STBL196_RS0123510.
- 2 Phosphatidylglycerol (12-methyltridecanoyl, iso-C14) <-> cardiolipin (12-methyl-tridecanoyl, iso-C14) + Glycerol in the cytosol. isotetradecanoyl-cardiolipin synthase (EC 2.7.8.-), encoded by STBL196_RS0100750 or STBL196_RS0123510.
- 2 Phosphatidylglycerol (13-methyltetradecanoyl, iso-C15) <-> cardiolipin (13-methyl-tetradecanoyl, iso-C15) + Glycerol in the cytosol. isopentadecanoyl-cardiolipin synthase (EC 2.7.8.-), encoded by STBL196_RS0100750 or STBL196_RS0123510.
- 2 Phosphatidylglycerol (14-methylpentadecanoyl, iso-C16) <-> cardiolipin (14-methyl-pentadecanoyl, iso-C16) + Glycerol in the cytosol. isohexadecanoyl-cardiolipin synthase (EC 2.7.8.-), encoded by STBL196_RS0123510 or STBL196_RS0100750.
- 2 Phosphatidylglycerol (15-methyl-hexadecanoyl, iso-C17) <-> cardiolipin (15-methyl-hexadecanoyl, iso-C17) + Glycerol in the cytosol. isoheptadecanoyl-cardiolipin synthase (EC 2.7.8.-), encoded by STBL196_RS0100750 or STBL196_RS0123510.
- Glycerol -> 3-Hydroxypropanal + H2O in the cytosol. Glycerol dehydratase (EC 4.2.1.30), encoded by WP_001256897.1.
- Glycerol + NAD+ -> glycerone + H+ + NADH in the cytosol. Glycerol dehydrogenase (EC 1.1.1.6), encoded by STBL196_RS0107225 or STBL196_RS0107225.
- Glycerol <-> H2O + (S)-lactaldehyde in the cytosol. Glycerol hydro-lyase (EC 4.2.1.30), encoded by WP_001256897.1.
- ATP + Glycerol -> ADP + Glycerol 3-phosphate + H+ in the cytosol. Glycerol Kinase (EC 2.7.1.30), encoded by WP_000137244.1 or STBL196_RS0110655.
- Dodecanoyl-ACP (n-C12:0ACP) + Glycerol 3-phosphate -> 1-acyl-sn-glycerol 3-phosphate(2-) + acyl carrier protein in the cytosol. glycerol-3-phosphate acyltransferase (C12:0) (EC 2.3.1.15), encoded by (WP_001272784.1 or STBL196_RS0120375) or (STBL196_RS0117140 and STBL196_RS0102985).
- 1-acyl-sn-glycerol 3-phosphate(2-) + Dodecanoyl-ACP (n-C12:0ACP) -> acyl carrier protein + 1,2-didodecanoyl-sn-glycerol 3-phosphate in the cytosol. 1-tetradecanoyl-sn-glycerol 3-phosphate O-acyltransferase (n-C12:0) (EC 2.3.1.51), encoded by STBL196_RS0111260 or WP_000965730.1.
- CTP + H+ + 1,2-didodecanoyl-sn-glycerol 3-phosphate -> CDP-1,2-didodecanoylglycerol + Diphosphate in the cytosol. CDP-diacylglycerol synthetase (n-C12:0) (EC 2.7.7.41), encoded by WP_000922422.1 or STBL196_RS0109195.
- CDP-1,2-didodecanoylglycerol + H2O -> CMP + 2 H+ + 1,2-didodecanoyl-sn-glycerol 3-phosphate in the cytosol. CDP-Diacylglycerol pyrophostatase (n-C12:0) (EC 3.6.1.26), encoded by WP_000750765.1 or STBL196_RS0110545.
- CDP-1,2-didodecanoylglycerol + Glycerol 3-phosphate -> CMP + H+ + Phosphatidylglycerophosphate (didodecanoyl, n-C12:0) in the cytosol. Phosphatidylglycerol synthase (n-C12:0) (EC 2.7.8.5), encoded by WP_001160192.1 or STBL196_RS0109555.
- H2O + Phosphatidylglycerophosphate (didodecanoyl, n-C12:0) -> Phosphatidylglycerol (didodecanoyl, n-C12:0) + phosphate in the cytosol. phosphatidylglycerol phosphate phosphatase (n-C14:0) (EC 3.1.3.27), encoded by (WP_000154063.1 or STBL196_RS0114420) or (STBL196_RS0123665 or WP_000948651.1).
- CDP-1,2-didodecanoylglycerol + L-serine -> CMP + H+ + phosphatidylserine (didodecanoyl, n-C12:0) in the cytosol. Phosphatidylserine syntase (n-C12:0) (EC 2.7.8.8), encoded by STBL196_RS0113230.
- H+ + phosphatidylserine (didodecanoyl, n-C12:0) -> CO2 + phosphatidylethanolamine (didodecanoyl, n-C12:0) in the cytosol. Phosphatidylserine decarboxylase (n-C12:0) (EC 4.1.1.65), encoded by STBL196_RS0119795.
- 1-acyl-sn-glycerol 3-phosphate(2-) + H2O -> laurate + Glycerol 3-phosphate + H+ in the cytosol. Lysophospholipase L1 (2-acylglycerophosphotidate, n-C12:0) (EC 3.1.1.5), encoded by WP_000487681.1 or STBL196_RS0112995.
- Glycerol 3-phosphate + Myristoyl-ACP (n-C14:0ACP) -> 1-tetradecanoyl-sn-glycerol 3-phosphate + acyl carrier protein in the cytosol. glycerol-3-phosphate acyltransferase (C14:0) (EC 2.3.1.15), encoded by (STBL196_RS0120375 or WP_001272784.1) or (STBL196_RS0117140 and STBL196_RS0102985).
- 1-tetradecanoyl-sn-glycerol 3-phosphate + Myristoyl-ACP (n-C14:0ACP) -> acyl carrier protein + 1,2-ditetradecanoyl-sn-glycerol 3-phosphate in the cytosol. 1-tetradecanoyl-sn-glycerol 3-phosphate O-acyltransferase (n-C14:0) (EC 2.3.1.51), encoded by STBL196_RS0111260 or WP_000965730.1.
- 1-tetradecanoyl-sn-glycerol 3-phosphate + H2O -> Glycerol 3-phosphate + H+ + tetradecanoate (n-C14:0) in the cytosol. Lysophospholipase L1 (2-acylglycerophosphotidate, n-C14:0) (EC 3.1.1.5), encoded by STBL196_RS0112995 or WP_000487681.1.
- Glycerol 3-phosphate + cis-tetradec-7-enoyl-[acyl-carrier protein] (n-C14:1) -> 1-tetradec-7-enoyl-sn-glycerol 3-phosphate + acyl carrier protein in the cytosol. glycerol-3-phosphate acyltransferase (C14:1) (EC 2.3.1.15), encoded by (STBL196_RS0120375 or WP_001272784.1) or (STBL196_RS0117140 and STBL196_RS0102985).
- 1-tetradec-7-enoyl-sn-glycerol 3-phosphate + cis-tetradec-7-enoyl-[acyl-carrier protein] (n-C14:1) -> acyl carrier protein + 1,2-ditetradec-7-enoyl-sn-glycerol 3-phosphate in the cytosol. 1-tetradec-7-enoyl-sn-glycerol 3-phosphate O-acyltransferase (n-C14:1) (EC 2.3.1.51), encoded by WP_000965730.1 or STBL196_RS0111260.
- CTP + H+ + 1,2-ditetradec-7-enoyl-sn-glycerol 3-phosphate -> CDP-1,2-ditetradec-7-enoylglycerol + Diphosphate in the cytosol. CDP-diacylglycerol synthetase (n-C14:1) (EC 2.7.7.41), encoded by STBL196_RS0109195 or WP_000922422.1.
- CDP-1,2-ditetradec-7-enoylglycerol + H2O -> CMP + 2 H+ + 1,2-ditetradec-7-enoyl-sn-glycerol 3-phosphate in the cytosol. CDP-Diacylglycerol pyrophostatase (n-C14:1) (EC 3.6.1.26), encoded by WP_000750765.1 or STBL196_RS0110545.
- CDP-1,2-ditetradec-7-enoylglycerol + Glycerol 3-phosphate -> CMP + H+ + Phosphatidylglycerophosphate (ditetradec-7-enoyl, n-C14:1) in the cytosol. Phosphatidylglycerol synthase (n-C14:1) (EC 2.7.8.5), encoded by STBL196_RS0109555 or WP_001160192.1.
- H2O + Phosphatidylglycerophosphate (ditetradec-7-enoyl, n-C14:1) -> Phosphatidylglycerol (ditetradec-7-enoyl, n-C14:1) + phosphate in the cytosol. phosphatidylglycerol phosphate phosphatase (n-C14:1) (EC 3.1.3.27), encoded by (STBL196_RS0114420 or WP_000154063.1) or (STBL196_RS0123665 or WP_000948651.1).
- CDP-1,2-ditetradec-7-enoylglycerol + L-serine -> CMP + H+ + phosphatidylserine (ditetradec-7-enoyl, n-C14:1) in the cytosol. Phosphatidylserine syntase (n-C14:1) (EC 2.7.8.8), encoded by STBL196_RS0113230.
- H+ + phosphatidylserine (ditetradec-7-enoyl, n-C14:1) -> CO2 + phosphatidylethanolamine (ditetradec-7-enoyl, n-C14:1) in the cytosol. Phosphatidylserine decarboxylase (n-C14:1) (EC 4.1.1.65), encoded by STBL196_RS0119795.
- 1-tetradec-7-enoyl-sn-glycerol 3-phosphate + H2O -> Glycerol 3-phosphate + H+ + tetradecenoate (n-C14:1) in the cytosol. Lysophospholipase L1 (2-acylglycerophosphotidate, n-C14:1) (EC 3.1.1.5), encoded by WP_000487681.1 or STBL196_RS0112995.
- Glycerol 3-phosphate + Palmitoyl-ACP (n-C16:0ACP) -> 1-hexadecanoyl-sn-glycerol 3-phosphate + acyl carrier protein in the cytosol. glycerol-3-phosphate acyltransferase (C16:0) (EC 2.3.1.15), encoded by (WP_001272784.1 or STBL196_RS0120375) or (STBL196_RS0117140 and STBL196_RS0102985).
- 1-hexadecanoyl-sn-glycerol 3-phosphate + Palmitoyl-CoA (n-C16:0CoA) -> CoA + 1,2-dihexadecanoyl-sn-glycerol 3-phosphate in the cytosol. palmitoyl-1-acylglycerol-3-phosphate O-acyltransferase (EC 2.3.1.51), encoded by STBL196_RS0111260 or WP_000965730.1.
- CTP + H+ + 1,2-dihexadecanoyl-sn-glycerol 3-phosphate -> CDP-1,2-dihexadecanoylglycerol + Diphosphate in the cytosol. CDP-diacylglycerol synthetase (n-C16:0) (EC 2.7.7.41), encoded by WP_000922422.1 or STBL196_RS0109195.
- CDP-1,2-dihexadecanoylglycerol + H2O -> CMP + 2 H+ + 1,2-dihexadecanoyl-sn-glycerol 3-phosphate in the cytosol. CDP-Diacylglycerol pyrophostatase (n-C16:0) (EC 3.6.1.26), encoded by WP_000750765.1 or STBL196_RS0110545.
- CDP-1,2-dihexadecanoylglycerol + Glycerol 3-phosphate -> CMP + H+ + Phosphatidylglycerophosphate (dihexadecanoyl, n-C16:0) in the cytosol. Phosphatidylglycerol synthase (n-C16:0) (EC 2.7.8.5), encoded by STBL196_RS0109555 or WP_001160192.1.
- H2O + Phosphatidylglycerophosphate (dihexadecanoyl, n-C16:0) -> Phosphatidylglycerol (dihexadecanoyl, n-C16:0) + phosphate in the cytosol. phosphatidylglycerol phosphate phosphatase (n-C16:0) (EC 3.1.3.27), encoded by (STBL196_RS0114420 or WP_000154063.1) or (STBL196_RS0123665 or WP_000948651.1).
- CDP-1,2-dihexadecanoylglycerol + L-serine -> CMP + H+ + phosphatidylserine (dihexadecanoyl, n-C16:0) in the cytosol. Phosphatidylserine syntase (n-C16:0) (EC 2.7.8.8), encoded by STBL196_RS0113230.
- H+ + phosphatidylserine (dihexadecanoyl, n-C16:0) -> CO2 + phosphatidylethanolamine (dihexadecanoyl, n-C16:0) in the cytosol. Phosphatidylserine decarboxylase (n-C16:0) (EC 4.1.1.65), encoded by STBL196_RS0119795.
- 1-hexadecanoyl-sn-glycerol 3-phosphate + Palmitoyl-ACP (n-C16:0ACP) -> acyl carrier protein + 1,2-dihexadecanoyl-sn-glycerol 3-phosphate in the cytosol. 1-hexadecanoyl-sn-glycerol 3-phosphate O-acyltransferase (n-C16:0) (EC 2.3.1.51), encoded by WP_000965730.1 or STBL196_RS0111260.
- 1-hexadecanoyl-sn-glycerol 3-phosphate + H2O -> Glycerol 3-phosphate + H+ + Hexadecanoate (n-C16:0) in the cytosol. Lysophospholipase L1 (2-acylglycerophosphotidate, n-C16:0) (EC 3.1.1.5), encoded by WP_000487681.1 or STBL196_RS0112995.
- Glycerol 3-phosphate + cis-hexadec-9-enoyl-[acyl-carrier protein] (n-C16:1) -> 1-hexadec-9-enoyl-sn-glycerol 3-phosphate + acyl carrier protein in the cytosol. glycerol-3-phosphate acyltransferase (C16:1) (EC 2.3.1.15), encoded by (STBL196_RS0120375 or WP_001272784.1) or (STBL196_RS0117140 and STBL196_RS0102985).
- 1-hexadec-9-enoyl-sn-glycerol 3-phosphate + cis-hexadec-9-enoyl-[acyl-carrier protein] (n-C16:1) -> acyl carrier protein + 1,2-dihexadec-9-enoyl-sn-glycerol 3-phosphate in the cytosol. 1-hexadec-7-enoyl-sn-glycerol 3-phosphate O-acyltransferase (n-C16:1) (EC 2.3.1.51), encoded by STBL196_RS0111260 or WP_000965730.1.
- CTP + H+ + 1,2-dihexadec-9-enoyl-sn-glycerol 3-phosphate -> CDP-1,2-dihexadec-9-enoylglycerol + Diphosphate in the cytosol. CDP-diacylglycerol synthetase (n-C16:1) (EC 2.7.7.41), encoded by STBL196_RS0109195 or WP_000922422.1.
- CDP-1,2-dihexadec-9-enoylglycerol + H2O -> CMP + 2 H+ + 1,2-dihexadec-9-enoyl-sn-glycerol 3-phosphate in the cytosol. CDP-Diacylglycerol pyrophostatase (n-C16:1) (EC 3.6.1.26), encoded by STBL196_RS0110545 or WP_000750765.1.
- CDP-1,2-dihexadec-9-enoylglycerol + Glycerol 3-phosphate -> CMP + H+ + Phosphatidylglycerophosphate (dihexadec-9-enoyl, n-C16:1) in the cytosol. Phosphatidylglycerol synthase (n-C16:1) (EC 2.7.8.5), encoded by WP_001160192.1 or STBL196_RS0109555.
- H2O + Phosphatidylglycerophosphate (dihexadec-9-enoyl, n-C16:1) -> Phosphatidylglycerol (dihexadec-9-enoyl, n-C16:1) + phosphate in the cytosol. phosphatidylglycerol phosphate phosphatase (n-C16:1) (EC 3.1.3.27), encoded by (WP_000154063.1 or STBL196_RS0114420) or (WP_000948651.1 or STBL196_RS0123665).
- CDP-1,2-dihexadec-9-enoylglycerol + L-serine -> CMP + H+ + phosphatidylserine (dihexadec-9-enoyl, n-C16:1) in the cytosol. Phosphatidylserine syntase (n-C16:1) (EC 2.7.8.8), encoded by STBL196_RS0113230.
- H+ + phosphatidylserine (dihexadec-9-enoyl, n-C16:1) -> CO2 + phosphatidylethanolamine (dihexadec-9enoyl, n-C16:1) in the cytosol. Phosphatidylserine decarboxylase (n-C16:1) (EC 4.1.1.65), encoded by STBL196_RS0119795.
- 1-hexadec-9-enoyl-sn-glycerol 3-phosphate + H2O -> Glycerol 3-phosphate + H+ + Hexadecenoate (n-C16:1) in the cytosol. Lysophospholipase L1 (2-acylglycerophosphotidate, n-C16:1) (EC 3.1.1.5), encoded by WP_000487681.1 or STBL196_RS0112995.
- Glycerol 3-phosphate + Octadecanoyl-ACP (n-C18:0ACP) -> 1-octadecanoyl-sn-glycerol 3-phosphate + acyl carrier protein in the cytosol. glycerol-3-phosphate acyltransferase (C18:0) (EC 2.3.1.15), encoded by (WP_001272784.1 or STBL196_RS0120375) or (STBL196_RS0102985 and STBL196_RS0117140).
- 1-octadecanoyl-sn-glycerol 3-phosphate + Stearoyl-CoA (n-C18:0CoA) -> CoA + 1,2-dioctadecanoyl-sn-glycerol 3-phosphate in the cytosol. stearoyl-1-acylglycerol-3-phosphate O-acyltransferase (EC 2.3.1.51), encoded by STBL196_RS0111260 or WP_000965730.1.
- CTP + H+ + 1,2-dioctadecanoyl-sn-glycerol 3-phosphate -> CDP-1,2-dioctadecanoylglycerol + Diphosphate in the cytosol. CDP-diacylglycerol synthetase (n-C18:0) (EC 2.7.7.41), encoded by WP_000922422.1 or STBL196_RS0109195.
- CDP-1,2-dioctadecanoylglycerol + H2O -> CMP + 2 H+ + 1,2-dioctadecanoyl-sn-glycerol 3-phosphate in the cytosol. CDP-Diacylglycerol pyrophostatase (n-C18:0) (EC 3.6.1.26), encoded by WP_000750765.1 or STBL196_RS0110545.
- CDP-1,2-dioctadecanoylglycerol + Glycerol 3-phosphate -> CMP + H+ + Phosphatidylglycerophosphate (dioctadecanoyl, n-C18:0) in the cytosol. Phosphatidylglycerol synthase (n-C18:0) (EC 2.7.8.5), encoded by WP_001160192.1 or STBL196_RS0109555.
- H2O + Phosphatidylglycerophosphate (dioctadecanoyl, n-C18:0) -> Phosphatidylglycerol (dioctadecanoyl, n-C18:0) + phosphate in the cytosol. phosphatidylglycerol phosphate phosphatase (n-C18:0) (EC 3.1.3.27), encoded by (STBL196_RS0114420 or WP_000154063.1) or (STBL196_RS0123665 or WP_000948651.1).
- CDP-1,2-dioctadecanoylglycerol + L-serine -> CMP + H+ + phosphatidylserine (dioctadecanoyl, n-C18:0) in the cytosol. Phosphatidylserine syntase (n-C18:0) (EC 2.7.8.8), encoded by STBL196_RS0113230.
- H+ + phosphatidylserine (dioctadecanoyl, n-C18:0) -> CO2 + phosphatidylethanolamine (dioctadecanoyl, n-C18:0) in the cytosol. Phosphatidylserine decarboxylase (n-C18:0) (EC 4.1.1.65), encoded by STBL196_RS0119795.
- 1-octadecanoyl-sn-glycerol 3-phosphate + Octadecanoyl-ACP (n-C18:0ACP) -> acyl carrier protein + 1,2-dioctadecanoyl-sn-glycerol 3-phosphate in the cytosol. 1-octadecanoyl-sn-glycerol 3-phosphate O-acyltransferase (n-C18:0) (EC 2.3.1.51), encoded by WP_000965730.1 or STBL196_RS0111260.
- 1-octadecanoyl-sn-glycerol 3-phosphate + H2O -> Glycerol 3-phosphate + H+ + octadecanoate (n-C18:0) in the cytosol. Lysophospholipase L1 (2-acylglycerophosphotidate, n-C18:0) (EC 3.1.1.5), encoded by STBL196_RS0112995 or WP_000487681.1.
- Glycerol 3-phosphate + cis-octadec-11-enoyl-[acyl-carrier protein] (n-C18:1) -> 1-octadec-11-enoyl-sn-glycerol 3-phosphate + acyl carrier protein in the cytosol. glycerol-3-phosphate acyltransferase (C18:1) (EC 2.3.1.15), encoded by (STBL196_RS0120375 or WP_001272784.1) or (STBL196_RS0102985 and STBL196_RS0117140).
- 1-octadec-11-enoyl-sn-glycerol 3-phosphate + cis-octadec-11-enoyl-[acyl-carrier protein] (n-C18:1) -> acyl carrier protein + 1,2-dioctadec-11-enoyl-sn-glycerol 3-phosphate in the cytosol. 1-octadec-7-enoyl-sn-glycerol 3-phosphate O-acyltransferase (n-C18:1) (EC 2.3.1.51), encoded by STBL196_RS0111260 or WP_000965730.1.
- CTP + H+ + 1,2-dioctadec-11-enoyl-sn-glycerol 3-phosphate -> CDP-1,2-dioctadec-11-enoylglycerol + Diphosphate in the cytosol. CDP-diacylglycerol synthetase (n-C18:1) (EC 2.7.7.41), encoded by WP_000922422.1 or STBL196_RS0109195.
- CDP-1,2-dioctadec-11-enoylglycerol + H2O -> CMP + 2 H+ + 1,2-dioctadec-11-enoyl-sn-glycerol 3-phosphate in the cytosol. CDP-Diacylglycerol pyrophostatase (n-C18:1) (EC 3.6.1.26), encoded by WP_000750765.1 or STBL196_RS0110545.
- CDP-1,2-dioctadec-11-enoylglycerol + Glycerol 3-phosphate -> CMP + H+ + Phosphatidylglycerophosphate (dioctadec-11-enoyl, n-C18:1) in the cytosol. Phosphatidylglycerol synthase (n-C18:1) (EC 2.7.8.5), encoded by STBL196_RS0109555 or WP_001160192.1.
- H2O + Phosphatidylglycerophosphate (dioctadec-11-enoyl, n-C18:1) -> Phosphatidylglycerol (dioctadec-11-enoyl, n-C18:1) + phosphate in the cytosol. phosphatidylglycerol phosphate phosphatase (n-C18:1) (EC 3.1.3.27), encoded by (STBL196_RS0114420 or WP_000154063.1) or (STBL196_RS0123665 or WP_000948651.1).
- CDP-1,2-dioctadec-11-enoylglycerol + L-serine -> CMP + H+ + phosphatidylserine (dioctadec-11-enoyl, n-C18:1) in the cytosol. Phosphatidylserine syntase (n-C18:1) (EC 2.7.8.8), encoded by STBL196_RS0113230.
- H+ + phosphatidylserine (dioctadec-11-enoyl, n-C18:1) -> CO2 + phosphatidylethanolamine (dioctadec-11-enoyl, n-C18:1) in the cytosol. Phosphatidylserine decarboxylase (n-C18:1) (EC 4.1.1.65), encoded by STBL196_RS0119795.
- 1-octadec-11-enoyl-sn-glycerol 3-phosphate + H2O -> Glycerol 3-phosphate + H+ + octadecenoate (n-C18:1) in the cytosol. Lysophospholipase L1 (2-acylglycerophosphotidate, n-C18:1) (EC 3.1.1.5), encoded by WP_000487681.1 or STBL196_RS0112995.
- fa4coa,Anteiso-C15:0 CoA Anteisopentadecanoyl-CoA + Glycerol 3-phosphate + H+ -> 1-anteisopentadecanoyl-sn-glycerol 3-phosphate (12-methyl-tetradecanoyl, anteiso-C15) + CoA in the cytosol. anteisopentadecanoyl-glycerol-3-phosphate O-acyltransferase (EC 2.3.1.15), encoded by (WP_001272784.1 or STBL196_RS0120375) or (STBL196_RS0102985 and STBL196_RS0117140).
- 1-anteisopentadecanoyl-sn-glycerol 3-phosphate (12-methyl-tetradecanoyl, anteiso-C15) + fa4coa,Anteiso-C15:0 CoA Anteisopentadecanoyl-CoA -> CoA + H+ + 1,2-dianteisopentadecanoyl-sn-glycerol 3-phosphate (12-methyl-tetradecanoyl, anteiso-C15) in the cytosol. anteisopentadecanoyl-1-acylglycerol-3-phosphate O-acyltransferase (EC 2.3.1.51), encoded by STBL196_RS0111260 or WP_000965730.1.
- CTP + H+ + 1,2-dianteisopentadecanoyl-sn-glycerol 3-phosphate (12-methyl-tetradecanoyl, anteiso-C15) -> CDP-1,2-dianteisopentadecanoylglycerol (12-methyl-tetradecanoyl, anteiso-C15) + Diphosphate in the cytosol. anteisopentadecanoyl-phosphatidate cytidylyltransferase (EC 2.7.7.41), encoded by WP_000922422.1 or STBL196_RS0109195.
- CDP-1,2-dianteisopentadecanoylglycerol (12-methyl-tetradecanoyl, anteiso-C15) + Glycerol 3-phosphate -> CMP + H+ + Phosphatidylglycerophosphate (12-methyl-tetradecanoyl, anteiso-C15) in the cytosol. anteisopentadecanoyl-CDPdiacylglycerolsn-glycerol-3-phosphate 3-phosphatidyltransferase (EC 2.7.8.5), encoded by WP_001160192.1 or STBL196_RS0109555.
- H2O + Phosphatidylglycerophosphate (12-methyl-tetradecanoyl, anteiso-C15) -> Phosphatidylglycerol (12-methyl-tetradecanoyl, anteiso-C15) + phosphate in the cytosol. anteisopentadecanoyl-Phosphatidylglycerophosphate phosphohydrolase (EC 3.1.3.27), encoded by (STBL196_RS0114420 or WP_000154063.1) or (WP_000948651.1 or STBL196_RS0123665).
- CDP-1,2-dianteisopentadecanoylglycerol (12-methyl-tetradecanoyl, anteiso-C15) + L-serine -> CMP + H+ + Phosphatidylserine (12-methyl-tetradecanoyl, anteiso-C15) in the cytosol. anteisopentadecanoyl-CDPdiacylglycerol-serine O-phosphatidyltransferase (EC 2.7.8.8), encoded by STBL196_RS0113230.
- H+ + Phosphatidylserine (12-methyl-tetradecanoyl, anteiso-C15) -> CO2 + Phosphatidylethanolamine (12-methyl-tetradecanoyl, anteiso-C15) in the cytosol. anteisopentadecanoyl-phosphatidylserine decarboxylase (EC 4.1.1.65), encoded by STBL196_RS0119795.
- fa12coa,Anteiso-C17:0 CoA Anteisoheptadecanoyl-CoA + Glycerol 3-phosphate -> 1-anteisoheptadecanoyl-sn-glycerol 3-phosphate (14-methyl-hexadecanoyl, anteiso-C17) + CoA in the cytosol. anteisoheptadecanoyl-glycerol-3-phosphate O-acyltransferase (EC 2.3.1.15), encoded by (WP_001272784.1 or STBL196_RS0120375) or (STBL196_RS0117140 and STBL196_RS0102985).
- 1-anteisoheptadecanoyl-sn-glycerol 3-phosphate (14-methyl-hexadecanoyl, anteiso-C17) + fa12coa,Anteiso-C17:0 CoA Anteisoheptadecanoyl-CoA -> CoA + 1,2-dianteisoheptadecanoyl-sn-glycerol 3-phosphate (14-methyl-hexadecanoyl, anteiso-C17) in the cytosol. anteisoheptadecanoyl-1-acylglycerol-3-phosphate O-acyltransferase (EC 2.3.1.51), encoded by WP_000965730.1 or STBL196_RS0111260.
- CTP + H+ + 1,2-dianteisoheptadecanoyl-sn-glycerol 3-phosphate (14-methyl-hexadecanoyl, anteiso-C17) -> CDP-1,2-dianteisoheptadecanoylglycerol (14-methyl-hexadecanoyl, anteiso-C17) + Diphosphate in the cytosol. anteisoheptadecanoyl-phosphatidate cytidylyltransferase (EC 2.7.7.41), encoded by STBL196_RS0109195 or WP_000922422.1.
- CDP-1,2-dianteisoheptadecanoylglycerol (14-methyl-hexadecanoyl, anteiso-C17) + Glycerol 3-phosphate -> CMP + H+ + Phosphatidylglycerophosphate (14-methyl-hexadecanoyl, anteiso-C17) in the cytosol. anteisoheptadecanoyl-CDPdiacylglycerolsn-glycerol-3-phosphate 3-phosphatidyltransferase (EC 2.7.8.5), encoded by WP_001160192.1 or STBL196_RS0109555.
- H2O + Phosphatidylglycerophosphate (14-methyl-hexadecanoyl, anteiso-C17) -> Phosphatidylglycerol (14-methyl-hexadecanoyl, anteiso-C17) + phosphate in the cytosol. anteisoheptadecanoyl-Phosphatidylglycerophosphate phosphohydrolase (EC 3.1.3.27), encoded by (STBL196_RS0114420 or WP_000154063.1) or (STBL196_RS0123665 or WP_000948651.1).
- CDP-1,2-dianteisoheptadecanoylglycerol (14-methyl-hexadecanoyl, anteiso-C17) + L-serine -> CMP + H+ + Phosphatidylserine (14-methyl-hexadecanoyl, anteiso-C17) in the cytosol. anteisoheptadecanoyl-CDPdiacylglycerol-serine O-phosphatidyltransferase (EC 2.7.8.8), encoded by STBL196_RS0113230.